EMBL GEMs Staphylococcus equorum KS1039: Pentose phosphate pathway
Organism: Staphylococcus equorum KS1039
9 reactions and 9 genes.
The model file names no subsystems; reactions are grouped by the subsystem or pathway that their identifiers have in BiGG, VMH, KEGG or MetaCyc, so a group may be only a fragment of its pathway.

1. 2-dehydro-3-deoxy-phosphogluconate aldolase (EDA), EC 4.1.2.55
   2-Dehydro-3-deoxy-D-gluconate 6-phosphate → Glyceraldehyde 3-phosphate + Pyruvate  (cytosol)
   Genes: eda [WP_002508528_1]

2. Transaldolase (TALA), EC 2.2.1.2
   Glyceraldehyde 3-phosphate + Sedoheptulose 7-phosphate ⇌ D-Erythrose 4-phosphate + D-Fructose 6-phosphate  (cytosol)
   Genes: I6I25_RS03960 [WP_002507279_1]

3. Transketolase (TKT2), EC 2.2.1.1
   D-Erythrose 4-phosphate + D-Xylulose 5-phosphate ⇌ D-Fructose 6-phosphate + Glyceraldehyde 3-phosphate  (cytosol)
   Genes: WP_002507766.1

4. Transketolase (TKT1), EC 2.2.1.1
   Alpha-D-Ribose 5-phosphate + D-Xylulose 5-phosphate ⇌ Glyceraldehyde 3-phosphate + Sedoheptulose 7-phosphate  (cytosol)
   Genes: WP_002507766.1

5. Glucose 6-phosphate dehydrogenase (G6PDH2r), EC 1.1.1.49
   D-Glucose 6-phosphate + NADP+ ⇌ 6-phospho-D-glucono-1,5-lactone + H+ + NADPH  (cytosol)
   Genes: zwf [WP_002507541_1]

6. 6-phosphogluconolactonase (PGL), EC 3.1.1.31
   6-phospho-D-glucono-1,5-lactone + H2O → 6-Phospho-D-gluconate + H+  (cytosol)
   Genes: WP_056935773.1

7. Phosphogluconate dehydrogenase (GND), EC 1.1.1.44
   6-Phospho-D-gluconate + NADP+ → CO2 + NADPH + D-Ribulose 5-phosphate  (cytosol)
   Genes: WP_002507537.1

8. Ribulose 5-phosphate 3-epimerase (RPE), EC 5.1.3.1
   D-Ribulose 5-phosphate ⇌ D-Xylulose 5-phosphate  (cytosol)
   Genes: WP_002507896.1

9. Ribose-5-phosphate isomerase (RPI), EC 5.3.1.6
   Alpha-D-Ribose 5-phosphate ⇌ D-Ribulose 5-phosphate  (cytosol)
   Genes: I6I25_RS01680 [WP_002506869_1] or WP_056935855.1

Genes: eda, zwf, WP_002507537.1, WP_056935773.1, WP_002507896.1, I6I25_RS01680, WP_056935855.1, I6I25_RS03960, WP_002507766.1